Drug metabolism - other enzymes in Butyricimonas synergistica 2 (metagenomic species pangenome msp_0151)
Subsystem of Gut microbiome atlas model msp_0151, a genome-scale metabolic model of Butyricimonas synergistica 2 (metagenomic species pangenome msp_0151). It holds 9 reactions.
The model file names no subsystems; reactions are grouped by the subsystem or pathway that their identifiers have in BiGG, VMH, KEGG or MetaCyc, so a group may be only a fragment of its pathway.

- NH3 + Doxifluridine → H2O + H+ + 5'-Deoxy-5-fluorocytidine in the cytosol. 5'-deoxy-5-fluorocytidine aminohydrolase (EC 3.5.4.5), no gene assigned.
- Ribose 1-phosphate + 5-FU ⇌ Phosphate + H+ + 5-Fluorouridine in the cytosol. 5-fluorouridine:phosphate alpha-D-ribosyltransferase (EC 2.4.2.3), no gene assigned.
- ATP + 5-Fluorouridine ⇌ ADP + 5-Fluorouridine monophosphate in the cytosol. ATP:5-fluorouridine 5'-phosphotransferase (EC 2.7.1.48), no gene assigned.
- PRPP + 5-FU → PPi + 5-Fluorouridine monophosphate in the cytosol. 5-fluorouridine monophosphate:diphosphate (EC 2.4.2.10), no gene assigned.
- PRPP + Mercaptopurine ⇌ PPi + 6-Thioinosine 5'-monophosphate in the cytosol. 6-thioinosine 5'-monophosphate:diphosphate (EC 2.4.2.8), no gene assigned.
- H2O + NAD + 6-Thioinosine 5'-monophosphate ⇌ NADH + H+ + 6-Thioxanthine 5'-monophosphate in the cytosol. 6-thioinosine 5'-monophosphate:NAD+ oxidoreductase (EC 1.1.1.205), no gene assigned.
- PRPP + 6-Methylmercaptopurine → PPi + 6-Methylthioinosine-5'-monophosphate in the cytosol. 6-methylthiopurine 5'-monophosphate ribonucleotide:diphosphate (EC 2.4.2.8), no gene assigned.
- PRPP + Thioguanine ⇌ PPi + 6-Thioguanosine monophosphate in the cytosol. 6-thioguanosine monophosphate:diphosphate (EC 2.4.2.8), no gene assigned.
- PPi + AMP + L-Glutamate + H+ + 6-Thioguanosine monophosphate → H2O + ATP + L-Glutamine + 6-Thioxanthine 5'-monophosphate in the cytosol. 6-thioxanthine 5'-monophosphate:L-glutamine amido-ligase (EC 6.3.5.2), no gene assigned.